Ubiquinone and other terpenoid-quinone biosynthesis in Staphylococcus aureus subsp aureus JH1
Subsystem of AGORA2 Staphylococcus aureus subsp aureus JH1, a genome-scale metabolic model of Staphylococcus aureus subsp aureus JH1, version 2.01. It holds 24 reactions and 12 genes.

1. Hydroxybenzoate octaprenyltransferase (HBZOPT), EC 2.5.1.39
   4-hydroxybenzoate + all-trans-Octaprenyl diphosphate => 3-Octaprenyl-4-hydroxybenzoate + Diphosphate  (cytosol)

2. Octaprenyl-hydroxybenzoate decarboxylase (OPHBDC), EC 4.1.1.-
   3-Octaprenyl-4-hydroxybenzoate + proton => 2-Octaprenylphenol + Carbon dioxide  (cytosol)

3. 2-Octaprenylphenol hydroxylase (anaerobic) (OPHHX3)
   2-Octaprenylphenol + 2 ATP + 3 Water + Nicotinamide adenine dinucleotide => 2-Octaprenyl-6-hydroxyphenol + 2 ADP + 3 proton + Nicotinamide adenine dinucleotide - reduced + 2 hydrogenphosphate  (cytosol)

4. 2-octaprenyl-6-hydroxyphenol methylase (OHPHM), EC 2.1.1.222, 2.1.1.64
   2-Octaprenyl-6-hydroxyphenol + S-Adenosyl-L-methionine => 2-Octaprenyl-6-methoxyphenol + S-Adenosyl-L-homocysteine + proton  (cytosol)

5. 2-octaprenyl-6-methoxyphenol hydroxylase (anaerobic) (OMPHHX3), EC 1.14.13.-
   2-Octaprenyl-6-methoxyphenol + 2 ATP + 3 Water + Nicotinamide adenine dinucleotide => 2-Octaprenyl-6-methoxy-1,4-benzoquinol + 2 ADP + 3 proton + Nicotinamide adenine dinucleotide - reduced + 2 hydrogenphosphate  (cytosol)

6. 2-Octaprenyl-6-methoxy-benzoquinol methylase (OMBZLM), EC 2.1.1.201
   2-Octaprenyl-6-methoxy-1,4-benzoquinol + S-Adenosyl-L-methionine => 2-Octaprenyl-3-methyl-6-methoxy- 1,4-benzoquinol + S-Adenosyl-L-homocysteine + proton  (cytosol)

7. 2-Octaprenyl-3-methyl-6-methoxy-1,4-benzoquinol hydroxylase (anaerobic) (OMMBLHX3), EC 1.14.13.-
   2-Octaprenyl-3-methyl-6-methoxy- 1,4-benzoquinol + 2 ATP + 3 Water + Nicotinamide adenine dinucleotide => 2-Octaprenyl-3-methyl-5-hydroxy-6-methoxy-1,4-benzoquinol + 2 ADP + 3 proton + Nicotinamide adenine dinucleotide - reduced + 2 hydrogenphosphate  (cytosol)

8. 3-Dimethylubiquinonol 3-methyltransferase (DMQMT), EC 2.1.1.64
   2-Octaprenyl-3-methyl-5-hydroxy-6-methoxy-1,4-benzoquinol + S-Adenosyl-L-methionine => S-Adenosyl-L-homocysteine + proton + Ubiquinol-8  (cytosol)

9. S-adenosylmethione,2-demthylmenaquinone methyltransferase (menaquinone 7) (AMMQT72)
   S-Adenosyl-L-homocysteine + Menaquinol 7 + Nicotinamide adenine dinucleotide phosphate => 2-Demethylmenaquinone 7 + S-Adenosyl-L-methionine + Nicotinamide adenine dinucleotide phosphate - reduced  (cytosol)

10. 1,4-dihydroxy-2-naphthoate polyprenyltransferase (DHNAOT7), EC 2.5.1.74
   2-Demethylmenaquinone 7 + Carbon dioxide + Nicotinamide adenine dinucleotide - reduced + Diphosphate => 1,4-Dihydroxy-2-naphthoate + all-trans-Heptaprenyl diphosphate + Nicotinamide adenine dinucleotide  (cytosol)

11. 1,4-dihydroxy-2-naphthoate octaprenyltransferase (DHNAOT)
   1,4-Dihydroxy-2-naphthoate + all-trans-Octaprenyl diphosphate => 2-Demethylmenaquinone 8 + Carbon dioxide + proton + Diphosphate  (cytosol)
   Genes: 359787.11.1154.peg

12. S-adenosylmethione:2-demthylmenaquinone methyltransferase (menaquinone 8) (AMMQT8r)
   2-Demethylmenaquinone 8 + S-Adenosyl-L-methionine <=> S-Adenosyl-L-homocysteine + proton + Menaquinone 8  (cytosol)
   Genes: 359787.11.294.peg or 359787.11.1597.peg

13. 1,4-dihydroxy-2-naphthoate octaprenyltransferase (DHNAOT4), EC 2.5.1.74
   1,4-Dihydroxy-2-naphthoate + proton + all-trans-Octaprenyl diphosphate => 2-Demethylmenaquinol 8 + Carbon dioxide + Diphosphate  (cytosol)

14. S-adenosylmethione:2-demthylmenaquinole methyltransferase (menaquinone 8) (AMMQLT8), EC 2.1.1.163
   2-Demethylmenaquinol 8 + S-Adenosyl-L-methionine => S-Adenosyl-L-homocysteine + proton + Menaquinol 8  (cytosol)

15. 2 succinyl 6 hydroxy 2 4 cyclohexadiene 1 carboxylate synthase (2S6HCC), EC 4.2.99.20, 2.2.1.9
   2-Oxoglutarate + proton + Isochorismate <=> 2-Succinyl-6-hydroxy-2,4-cyclohexadiene-1-carboxylate + Carbon dioxide + Pyruvate  (cytosol)

16. O-succinylbenzoate-CoA synthase (SUCBZS), EC 4.2.1.-
   2-Succinyl-6-hydroxy-2,4-cyclohexadiene-1-carboxylate => Water + o-Succinylbenzoate  (cytosol)
   Genes: 359787.11.1927.peg

17. o-succinylbenzoate-CoA ligase (SUCBZL), EC 6.2.1.26
   ATP + Coenzyme A + o-Succinylbenzoate => AMP + Diphosphate + O-Succinylbenzoyl-CoA  (cytosol)
   Genes: 359787.11.1928.peg

18. 1,4-dihydroxy-2-naphthoyl-CoA synthase (DHNAS)
   proton + O-Succinylbenzoyl-CoA => 1,4-Dihydroxy-2-naphthoyl-CoA + Water  (cytosol)
   Genes: SAURJH1_RS05875

19. 1,4-dihydroxy-2-naphthoyl-CoA hydrolase (NCOAH)
   1,4-Dihydroxy-2-naphthoyl-CoA + Water => Coenzyme A + 1,4-Dihydroxy-2-naphthoate + proton  (cytosol)
   Genes: 359787.11.994.peg

20. naphthoate synthase (NPHS), EC 4.1.3.36
   O-Succinylbenzoyl-CoA => Coenzyme A + 1,4-Dihydroxy-2-naphthoate  (cytosol)
   Genes: 359787.11.1158.peg

21. 4-hydroxybenzoate:pyruvate ligase, reversible (4HPL)
   4-hydroxybenzoate + Pyruvate <=> chorismate  (cytosol)

22. isochorismate synthase (ICHORS), EC 5.4.99.6
   chorismate <=> Isochorismate  (cytosol)
   Genes: 359787.11.1155.peg

23. 2-succinyl-5-enolpyruvyl-6-hydroxy-3-cyclohexene-1-carboxylic-acid synthase (SEPHCHS), EC 2.2.1.9
   2-Oxoglutarate + proton + Isochorismate => 2-Succinyl-5-enolpyruvyl-6-hydroxy-3-cyclohexene-1-carboxylate + Carbon dioxide  (cytosol)
   Genes: 359787.11.1156.peg

24. 2-succinyl-6-hydroxy-2,4-cyclohexadiene-1-carboxylate synthase (SHCHCS3), EC 4.2.99.20
   2-Succinyl-5-enolpyruvyl-6-hydroxy-3-cyclohexene-1-carboxylate => 2-Succinyl-6-hydroxy-2,4-cyclohexadiene-1-carboxylate + Pyruvate  (cytosol)
   Genes: 359787.11.1157.peg or 359787.11.1454.peg